# Cardiolipin Biosynthesis CL(10:0/14:1(9Z)/18:1(9Z)/20:1(13Z)) (SMP0003856, PW004654)

Organism: Saccharomyces cerevisiae
Category: Metabolite Pathway / Metabolic

## Summary
The biosynthesis of cardiolipin (CL) begins in the endoplasmic reticulum. Glycerone phosphate interacts with an NADPH resulting in the release of NADP and glycerol 3-phosphate. Glycerol 3-phosphate reacts with glycerol-3-phosphate O-acyltransferase resulting in the release of 1-acyl-sn-glycerol 3-phosphate (lysophosphatidic acid or LysoPA). The resulting compound reacts with an acyl-CoA via lysophosphatidate acyltransferase, resulting in the release of a phosphatidic acid (PA or 1,2-diacyl-sn-glycerol 3-phosphate). Phosphatidic acid is transported to the mitochondrial outer membrane. Once in, it gets transported into the mitochondrial inner membrane. The phosphatidic acid reacts with cytidine triphosphate through a phosphatidate cytidyltransferase resulting in the release of a CDP-diacylglycerol (CDP-DG). The resulting compound reacts with a glycerol 3-phosphate through a CDP-diacylglycerol-glycerol-3-phosphate 3-phosphatidyltransferase resulting in the release of cytidine monophosphate and phosphatidylglycerophosphate (PGP). PGP reacts with phosphatidylglycerophosphatase GEP4 resulting in the release of phosphatidylglycerol (PG). PG reacts with a CDP-DG through a cardiolipin synthase resulting in the release of CL and cytidine monophosphate. Cardiolipin remodelling begins with the removal of an acyl chain to form 1-monolysocardiolipin (1-MLCL) via the lipase Cld1p. This is followed by the enzyme Taz1p transferring an acyl chain from a phospholipid (e.g. phosphatidylcholine) to reform cardiolipin.

## Reactions and transport
1. Hydrogen Ion + Glycerone phosphate + NADPH => NADP + Glycerol 3-phosphate
2. (2E)-Hexadecenoyl-CoA + Glycerol 3-phosphate => Coenzyme A + 1-palmitoylglycerol 3-phosphate; catalysed by Glycerol-3-phosphate O-acyltransferase (GPT2, SCT1)
3. Palmityl-CoA + 1-palmitoylglycerol 3-phosphate => Coenzyme A + PA(10:0/14:1(9Z)); catalysed by oleoyl-CoA: lysophosphatidate acyltransferase (LOA1, ALE1, TGL4, SLC1, TGL5)
4. Transport: PA(10:0/14:1(9Z)) [Endoplasmic Reticulum] => PA(10:0/14:1(9Z)) [Mitochondrial Outer Membrane]; transporter: ERMES COMPLEX (MMM1, MDM12, MDM10, MDM34)
5. Transport: PA(10:0/14:1(9Z)) [Mitochondrial Outer Membrane] => PA(10:0/14:1(9Z)) [Inner Membrane]; transporter: Ups1/Mdm35p heterodimer (UPS1, MDM35)
6. Cytidine triphosphate + PA(10:0/14:1(9Z)) + Hydrogen Ion => CDP-DG(10:0/14:1(9Z)) + Pyrophosphate; catalysed by Phosphatidate cytidylyltransferase (CDS1, TAM41); EC 2.7.7.41
7. CDP-DG(10:0/14:1(9Z)) + Glycerol 3-phosphate => Cytidine monophosphate + PGP(16:0/16:0) + Hydrogen Ion; catalysed by CDP-diacylglycerol--glycerol-3-phosphate 3-phosphatidyltransferase (PGS1); EC 2.7.8.5
8. Water + PGP(16:0/16:0) => PG(16:0/16:0) + Phosphate; catalysed by Phosphatidylglycerophosphatase GEP4, mitochondrial (GEP4); EC 3.1.3.27
9. CDP-DG(18:1(9Z)/20:1(13Z)) + PG(16:0/16:0) => Cytidine monophosphate + Hydrogen Ion + CL(10:0/14:1(9Z)/18:1(9Z)/20:1(13Z)); catalysed by Cardiolipin synthase (CMP-forming) (CRD1); EC 2.7.8.41
10. CL(10:0/14:1(9Z)/18:1(9Z)/20:1(13Z)) => CL(10:0/14:1(9Z)/18:1(9Z)/20:1(13Z)) (the change is not specified)
11. CL(10:0/14:1(9Z)/18:1(9Z)/20:1(13Z)) => 1-MLCL(0:0/10:0/14:1(9Z)/18:1(9Z)); catalysed by lipase Cldp1 (CENPK1137D_3078)
12. 1-MLCL(0:0/10:0/14:1(9Z)/18:1(9Z)) => 2-MLCL(10:0/14:1(9Z)/18:1(9Z)/0:0)
13. 2-MLCL(10:0/14:1(9Z)/18:1(9Z)/0:0) => 2-MLCL(10:0/14:1(9Z)/18:1(9Z)/0:0) (the change is not specified)
14. 2-MLCL(10:0/14:1(9Z)/18:1(9Z)/0:0) => CL(10:0/14:1(9Z)/18:1(9Z)/20:1(13Z)); catalysed by transacylase Taz1p (CENPK1137D_1833)

## Proteins
Glycerol-3-phosphate O-acyltransferase 2 (GPT2, P36148); Glycerol-3-phosphate O-acyltransferase 1 (SCT1, P32784); acyl-CoA:lyso-phospholipid acyltransferase (ALE1, Q08548); Probable 1-acyl-sn-glycerol-3-phosphate acyltransferase (SLC1, P33333); Lipase 4 (TGL4, P36165); Lysophosphatidic acid:oleoyl-CoA acyltransferase 1 (LOA1, Q06508); Lipase 5 (TGL5, Q12043); CDP-diacylglycerol--glycerol-3-phosphate 3-phosphatidyltransferase (PGS1, P25578); Phosphatidate cytidylyltransferase, mitochondrial (TAM41, P53230); Phosphatidylglycerophosphatase GEP4, mitochondrial (GEP4, P38812); Protein UPS1, mitochondrial (UPS1, Q05776); Mitochondrial distribution and morphology protein 34 (MDM34, P53083); Phosphatidate cytidylyltransferase (CDS1, P38221); Mitochondrial distribution and morphology protein 35 (MDM35, O60200); Maintenance of mitochondrial morphology protein 1 (MMM1, P41800); Mitochondrial distribution and morphology protein 10 (MDM10, P18409); Mitochondrial distribution and morphology protein 12 (MDM12, Q92328); Cardiolipin synthase (CMP-forming) (CRD1, Q07560); lipase Cldp1 (CENPK1137D_3078, N1P9W4); transacylase Taz1p (CENPK1137D_1833, N1NWI7)

## Metabolites
(2E)-Hexadecenoyl-CoA; 1-MLCL(0:0/10:0/14:1(9Z)/18:1(9Z)); 1-palmitoylglycerol 3-phosphate; 2-MLCL(10:0/14:1(9Z)/18:1(9Z)/0:0); CDP-DG(10:0/14:1(9Z)); CDP-DG(18:1(9Z)/20:1(13Z)); CL(10:0/14:1(9Z)/18:1(9Z)/20:1(13Z)); Coenzyme A; Cytidine monophosphate; Cytidine triphosphate; Glycerol 3-phosphate; Glycerone phosphate; Hydrogen Ion; NADP; NADPH; PA(10:0/14:1(9Z)); PG(16:0/16:0); PGP(16:0/16:0); Palmityl-CoA; Phosphate; Pyrophosphate; Water

## References
PMID 8196651, PMID 7961476, PMID 15210723, PMID 7476212, PMID 8789261, PMID 9169874, PMID 11544256, PMID 8196765, PMID 24374639, PMID 7608137, PMID 1332308, PMID 8972579, PMID 8203164